sulfolactate degradation III in an organism or community that the file does not name
Subsystem of filtered-Reactions.tbl (DriesClose/Validation-PaRMMoSaHN), a genome-scale metabolic model of an organism or community that the file does not name. It holds 7 reactions and 3 genes.

1. L-Aspartate:2-oxoglutarate aminotransferase (rxn00260_c0), EC 2.6.1.1
   2-Oxoglutarate + L-Aspartate ⇌ L-Glutamate + Oxaloacetate  (cytosol)
   Genes: EABAIN_00200 or EABAIN_00975 or EABAIN_10010

2. L-Phenylalanine:2-oxoglutarate aminotransferase (rxn00493_c0), EC 2.6.1.1, 2.6.1.57, 2.6.1.27
   2-Oxoglutarate + L-Phenylalanine ⇌ L-Glutamate + Phenylpyruvate  (cytosol)
   Genes: EABAIN_00200 or EABAIN_00975 or EABAIN_10010

3. L-Tyrosine:2-oxoglutarate aminotransferase (rxn00527_c0), EC 2.6.1.1
   2-Oxoglutarate + L-Tyrosine ⇌ L-Glutamate + p-hydroxyphenylpyruvate  (cytosol)
   Genes: EABAIN_00200 or EABAIN_00975 or EABAIN_10010

4. L-Cysteine:2-oxoglutarate aminotransferase (rxn00647_c0), EC 2.6.1.1
   2-Oxoglutarate + L-Cysteine ⇌ L-Glutamate + Mercaptopyruvate  (cytosol)
   Genes: EABAIN_00200 or EABAIN_00975 or EABAIN_10010

5. L-Cysteate:2-oxoglutarate aminotransferase (rxn01757_c0), EC 2.6.1.1
   2-Oxoglutarate + L-Cysteate ⇌ L-Glutamate + 3-Sulfopyruvate  (cytosol)
   Genes: EABAIN_00200 or EABAIN_00975 or EABAIN_10010

6. 3-Sulfino-L-alanine:2-oxoglutarate aminotransferase (rxn01906_c0), EC 2.6.1.1
   2-Oxoglutarate + 3-Sulfinoalanine ⇌ L-Glutamate + 3-Sulfinopyruvate  (cytosol)
   Genes: EABAIN_00200 or EABAIN_00975 or EABAIN_10010

7. L-erythro-4-Hydroxyglutamate:2-oxoglutarate aminotransferase (rxn15507_c0), EC 2.6.1.1
   2-Oxoglutarate + (2S,4R)-2-amino-4-hydroxypentanedioate ⇌ L-Glutamate + (2R)-2-hydroxy-4-oxopentanedioate  (cytosol)
   Genes: EABAIN_00200 or EABAIN_00975 or EABAIN_10010